One subsystem of AGORA2 Pseudomonas stutzeri DSM 4166, a genome-scale metabolic model of Pseudomonas stutzeri DSM 4166, version 2.01: 14 reactions and 19 genes.
Reactions are grouped by the subsystem they have in other AGORA2 strains.

1. Erythrose 4-phosphate dehydrogenase, EC 1.2.1.72
   D-Erythrose 4-phosphate + H2O + NAD+ <=> 4-Phospho-D-erythronate + 2 H+ + NADH  (cytoplasm)
   Genes: 996285.3.2138.peg or 996285.3.552.peg

2. Erythronate 4-phosphate (4per) dehydrogenase, EC 1.1.1.290
   4-Phospho-D-erythronate + NAD+ <=> H+ + NADH + 2-Oxo-3-hydroxy-4-phosphobutanoate  (cytoplasm)
   Genes: 996285.3.1085_4.peg or 996285.3.1628_4.peg or 996285.3.1854_3.peg or 996285.3.4002_4.peg or 996285.3.458_4.peg

3. O-Phospho-4-hydroxy-L-threonine:2-oxoglutarate aminotransferase, EC 2.6.1.52
   L-glutamate + 2-Oxo-3-hydroxy-4-phosphobutanoate <=> 2-Oxoglutarate + O-Phospho-4-hydroxy-L-threonine  (cytoplasm)
   Genes: 996285.3.2105.peg or 996285.3.2107.peg or 996285.3.2373.peg

4. 4-Hydroxy-L-threonine synthase, EC 4.2.3.1
   H2O + O-Phospho-4-hydroxy-L-threonine => 4-Hydroxy-L-threonine + phosphate  (cytoplasm)
   Genes: g.3863.peg.860

5. Pyridoxine 5-phosphate synthase, EC 2.6.99.2
   1-deoxy-D-xylulose 5-phosphate + NAD+ + O-Phospho-4-hydroxy-L-threonine => CO2 + 2 H2O + H+ + NADH + Pyridoxine 5-phosphate + phosphate  (cytoplasm)
   Genes: 996285.3.peg.1205

6. Pyridoxine 5-Phosphate Oxidase, EC 1.4.3.5
   O2 + Pyridoxine 5-phosphate => Hydrogen peroxide + Pyridoxal 5-phosphate  (cytoplasm)
   Genes: 996285.3.1561.peg

7. pyridoxine 5-phosphate oxidase (anaerboic, EC 1.4.3.5
   NAD+ + Pyridoxine 5-phosphate => H+ + NADH + Pyridoxal 5-phosphate  (cytoplasm)
   Genes: 996285.3.peg.1561

8. NAD-dependent threonine 4-phosphate dehydrogenase, EC 1.1.1.262
   NAD+ + O-Phospho-4-hydroxy-L-threonine <=> 2-Amino-3-oxo-4-phosphonooxybutyrate + H+ + NADH  (cytoplasm)
   Genes: 996285.3.674_6.peg

9. 4-hydroxythreonine-4-phosphate dehydrogenase, EC 1.1.1.262
   2-Amino-3-oxo-4-phosphonooxybutyrate + H+ => 3-Amino-2-oxopropyl phosphate + CO2  (cytoplasm)
   Genes: g.3863.peg.4058

10. pyridoxine 5-phosphate synthase, EC 2.6.99.2
   3-Amino-2-oxopropyl phosphate + 1-deoxy-D-xylulose 5-phosphate => 2 H2O + H+ + Pyridoxine 5-phosphate + phosphate  (cytoplasm)
   Genes: 996285.3.1205.peg

11. Pyridoxamine Kinase, EC 2.7.1.35
   ATP + Pyridoxamine => ADP + H+ + Pyridoxamine 5-phosphate  (cytoplasm)
   Genes: g.3863.peg.1564 or g.3863.peg.3

12. Pyridoxamine 5-Phosphate Oxidase, EC 1.4.3.5
   H2O + O2 + Pyridoxamine 5-phosphate => Hydrogen peroxide + Ammonium + Pyridoxal 5-phosphate  (cytoplasm)
   Genes: 996285.3.peg.1561

13. Pyridoxal Kinase, EC 2.7.1.35
   ATP + Pyridoxal => ADP + H+ + Pyridoxal 5-phosphate  (cytoplasm)
   Genes: g.3863.peg.3 or g.3863.peg.1564

14. Pyridoxine Kinase, EC 2.7.1.35
   ATP + Pyridoxine => ADP + H+ + Pyridoxine 5-phosphate  (cytoplasm)
   Genes: g.3863.peg.3 or g.3863.peg.1564

Subsystem: Vitamin B6 metabolism